One subsystem of 2702.528 (emmamglass/bacterialvaginosis_interactions), a genome-scale metabolic model of Gardnerella vaginalis: 8 reactions and 5 genes.
The model file names no subsystems; reactions are grouped by the subsystem or pathway that their identifiers have in BiGG, VMH, KEGG or MetaCyc, so a group may be only a fragment of its pathway.
The model names genes by KEGG entries, such as skl:C7J89_03680. These are probably homologs, not this organism's own genes.

1. rxn03706, EC 1.13.11.2
   4-Chlorocatechol + O2 => 5-Chloro-2-hydroxymuconic semialdehyde + H+  (cytosol)
   Genes: skl:C7J89_03680

2. 4-carboxymethylenebut-2-en-4-olide lactonohydrolase, EC 3.1.1.45
   trans-4-Carboxymethylenebut-2-en-4-olide + H2O <=> Maleylacetate + H+  (cytosol)
   Genes: lgl:AO203_08880 or put:PT7_0456

3. 4-Carboxymethylenebut-2-en-4-olide lactonohydrolase, EC 3.1.1.45
   4-Carboxymethylenebut-2-en-4-olide + H2O <=> H+ + Maleylacetate  (cytosol)
   Genes: lgl:AO203_08880 or put:PT7_0456

4. 4-carboxymethylenebut-2-en-4-olide lactonohydrolase, EC 3.1.1.45
   2,5-Dichloro-carboxymethylenebut-2-en-4-olide + H2O => 2,5-Dichloro-4-oxohex-2-enedioate + H+  (cytosol)
   Genes: lgl:AO203_08880 or put:PT7_0456

5. 2,3,5-trichlorodienelactone lactonohydrolase, EC 3.1.1.45
   2,3,5-Trichlorodienelactone + H2O => 2,3,5-Trichloromaleylacetate + H+  (cytosol)
   Genes: lgl:AO203_08880 or put:PT7_0456

6. rxn03691, EC 5.5.1.1
   3-Chloro-cis,cis-muconate + H+ <=> Cl- + Protoanemonin + CO2  (cytosol)
   Genes: bfd:NCTC4823_00647

7. Chloroacetic acid halidohydrolase, EC 3.8.1.2, 3.8.1.3
   Chloroacetic acid + H2O <=> H+ + Cl- + Glycolate  (cytosol)
   Genes: lmal:LM596_07050

8. Protoanemonin lactonohydrolase, EC 3.1.1.45
   Protoanemonin + H2O <=> cis-Acetylacrylate + H+  (cytosol)
   Genes: lgl:AO203_08880 or put:PT7_0456

Genes: skl:C7J89_03680, lgl:AO203_08880, put:PT7_0456, bfd:NCTC4823_00647, lmal:LM596_07050

Subsystem: Chlorocyclohexane and chlorobenzene degradation